Cardiolipin Biosynthesis CL(16:0/14:0/20:2(11Z,14Z)/16:1(9Z)) (SMP0205759)

Organism: Homo sapiens
Category: Metabolic

Description
Cardiolipin (CL) is an important component of the inner mitochondrial membrane where it constitutes about 20% of the total lipid composition. It is essential for the optimal function of numerous enzymes that are involved in mitochondrial energy metabolism (Wikipedia). Cardiolipin biosynthesis occurs mainly in the mitochondria, but there also exists an alternative synthesis route for CDP-diacylglycerol that takes place in the endoplasmic reticulum. This second route may supplement this pathway. All membrane-localized enzymes are coloured dark green in the image. First, dihydroxyacetone phosphate (or glycerone phosphate) from glycolysis is used by the cytosolic enzyme glycerol-3-phosphate dehydrogenase [NAD(+)] to synthesize sn-glycerol 3-phosphate. Second, the mitochondrial outer membrane enzyme glycerol-3-phosphate acyltransferase esterifies an acyl-group to the sn-1 position of sn-glycerol 3-phosphate to form 1-acyl-sn-glycerol 3-phosphate (lysophosphatidic acid or LPA). Third, the enzyme 1-acyl-sn-glycerol-3-phosphate acyltransferase converts LPA into phosphatidic acid (PA or 1,2-diacyl-sn-glycerol 3-phosphate) by esterifying an acyl-group to the sn-2 position of the glycerol backbone. PA is then transferred to the inner mitochondrial membrane to continue cardiolipin synthesis. Fourth, magnesium-dependent phosphatidate cytidylyltransferase catalyzes the conversion of PA into CDP-diacylglycerol. Fifth, CDP-diacylglycerol--glycerol-3-phosphate 3-phosphatidyltransferase synthesizes phosphatidylglycerophosphate (PGP). Sixth, phosphatidylglycerophosphatase and protein-tyrosine phosphatase dephosphorylates PGP to form phosphatidylglycerol (PG). Last, cardiolipin synthase catalyzes the synthesis of cardiolipin by transferring a phosphatidyl group from a second CDP-diacylglycerol to PG. It requires a divalent metal cation cofactor.

Reactions among these elements
1. Dihydroxyacetone phosphate + NADH => Glycerol 3-phosphate + NAD; catalyst: Glycerol-3-phosphate dehydrogenase [NAD(+)], cytoplasmic (GPD1)

Proteins
Glycerol-3-phosphate dehydrogenase [NAD(+)], cytoplasmic (GPD1, P21695); 1-Acyl-sn-glycerol-3-phosphate acyltransferase epsilon (AGPAT5, Q9NUQ2); Phosphatidate cytidylyltransferase 2 (CDS2, O95674); CDP-diacylglycerol--glycerol-3-phosphate 3-phosphatidyltransferase, mitochondrial (PGS1, Q32NB8); Phosphatidylglycerophosphatase and protein-tyrosine phosphatase 1 (PTPMT1, Q8WUK0); Cardiolipin synthase (CRLS1, Q9UJA2); Glycerol-3-phosphate acyltransferase

Genes in the diagram
GPAM

Metabolites
CDP-DG(16:0/14:0); Coenzyme A; Cytidine monophosphate; Cytidine triphosphate; Dihydroxyacetone phosphate; Glycerol 3-phosphate; Hydrogen Ion; LysoPA(16:0/0:0); NAD; NADH; PA(16:0/14:0); PG(16:0/16:0); PGP(16:0/14:0); Phosphate; Pyrophosphate; Tetradecanoyl-CoA ; Water

References
PMID 16678169, PMID 21173190, PMID 22409430, PMID 16460752, PMID 24549054, PMID 7772607, PMID 14702039, PMID 17974005